Glutamate metabolism in Eubacterium oxidoreducens DSM 3217
Subsystem of EMBL GEMs Eubacterium oxidoreducens DSM 3217, a genome-scale metabolic model of Eubacterium oxidoreducens DSM 3217. It holds 3 reactions and 5 genes.
The model file names no subsystems; reactions are grouped by the subsystem or pathway that their identifiers have in BiGG, VMH, KEGG or MetaCyc, so a group may be only a fragment of its pathway.

1. Glutamine synthetase (GLNS), EC 6.3.1.2
   ATP + L-Glutamate + Ammonium -> ADP + L-Glutamine + H+ + Phosphate  (cytosol)
   Genes: WP_090171692.1 or WP_090174433.1

2. Glutamate synthase (NADPH) (GLUSy), EC 1.4.1.13
   2-Oxoglutarate + L-Glutamine + H+ + NADPH -> 2 L-Glutamate + NADP+  (cytosol)
   Genes: WP_090173898.1 and WP_090173899.1

3. Glutamate dehydrogenase (NADP) (GLUDy), EC 1.4.1.4
   L-Glutamate + H2O + NADP+ <-> 2-Oxoglutarate + H+ + NADPH + Ammonium  (cytosol)
   Genes: WP_090174403.1

Genes: WP_090171692.1, WP_090174433.1, WP_090174403.1, WP_090173898.1, WP_090173899.1